One subsystem of AGORA2 Aeromonas veronii B565, a genome-scale metabolic model of Aeromonas veronii B565, version 2.01: 30 reactions and 19 genes.

1. 3-deoxy-D-manno-octulosonic-acid 8-phosphate synthease, reversible, EC 2.5.1.55
   D-Arabinose 5-phosphate + H2O + Phosphoenolpyruvate <-> 3-Deoxy-D-manno-octulosonate 8-phosphate + phosphate  (cytosol)
   Genes: g.3886.peg.176
   MetaNetX MNXR3176

2. 3-deoxy-manno-octulosonate-8-phosphatase, EC 3.1.3.45
   H2O + 3-Deoxy-D-manno-octulosonate 8-phosphate -> 3-Deoxy-D-manno-2-octulosonate + phosphate  (cytosol)
   Genes: g.3886.peg.2050
   MetaNetX MNXR3175

3. 3-deoxy-manno-octulosonate cytidylyltransferase, EC 2.7.7.38
   CTP + 3-Deoxy-D-manno-2-octulosonate -> CMP-3-deoxy-D-manno-octulosonate + Diphosphate  (cytosol)
   Genes: g.3886.peg.1264 or g.3886.peg.2820
   MetaNetX MNXR69298

4. 3-deoxy-D-manno-octulosonic acid transferase, EC 2.4.99.13
   CMP-3-deoxy-D-manno-octulosonate + KDO-lipid IV(A) <-> CMP + H+ + KDO(2)-lipid IV(A)  (cytosol)
   Genes: g.3886.peg.3637
   MetaNetX MNXR3620

5. Endotoxin Synthesis (lauroyl transferase), EC 2.3.1.-
   Dodecanoyl-ACP (n-C12:0ACP) + KDO(2)-lipid IV(A) -> acyl carrier protein + KDO(2)-lipid IV(A) with laurate  (cytosol)
   Genes: g.3886.peg.3677
   MetaNetX MNXR37169

6. Endotoxin Synthesis (myristoyl transferase), EC 2.3.1.-
   KDO(2)-lipid IV(A) with laurate + Myristoyl-ACP (n-C14:0ACP) -> acyl carrier protein + KDO(2)-lipid (A)  (cytosol)
   Genes: g.3886.peg.385 or g.3886.peg.495
   MetaNetX MNXR26675

7. heptosyltransferase I (LPS core synthesis), EC 2.4.1.-
   ADP-L-glycero-D-manno-heptose + KDO(2)-lipid (A) -> ADP + H+ + heptosyl-kdo2-lipidA  (cytosol)
   MetaNetX MNXR2941

8. heptosyltransferase II (LPS core synthesis), EC 2.4.1.-
   ADP-L-glycero-D-manno-heptose + heptosyl-kdo2-lipidA -> ADP + H+ + heptosyl-heptosyl-kdo2-lipidA  (cytosol)
   Genes: g.3886.peg.3795 or g.3886.peg.3997 or g.3886.peg.2046
   MetaNetX MNXR2942

9. LPS heptose kinase I (LPS core synthesis), EC 2.7.1.166
   ATP + heptosyl-heptosyl-kdo2-lipidA -> ADP + H+ + phospho-heptosyl-heptosyl-kdo2-lipidA  (cytosol)
   MetaNetX MNXR69227

10. heptosyltransferase III (LPS core synthesis), EC 2.4.1.-
   ADP-L-glycero-D-manno-heptose + phospho-heptosyl-heptosyl-kdo2-lipidA -> ADP + H+ + heptosyl-phospho-heptosyl-heptosyl-kdo2-lipidA  (cytosol)
   MetaNetX MNXR83108

11. LPS heptose kinase II (LPS core synthesis), EC 2.7.1.167
   ATP + heptosyl-phospho-heptosyl-heptosyl-kdo2-lipidA -> ADP + H+ + phospho-heptosyl-phospho-heptosyl-heptosyl-kdo2-lipidA  (cytosol)
   MetaNetX MNXR69228

12. 3-deoxy-D-manno-octulosonic acid transferase III (LPS core biosynthesis), EC 2.4.99.12
   CMP-3-deoxy-D-manno-octulosonate + phospho-heptosyl-phospho-heptosyl-heptosyl-kdo2-lipidA -> CMP + H+ + kdo-phospho-heptosyl-phospho-heptosyl-heptosyl-kdo2-lipidA  (cytosol)
   MetaNetX MNXR69478

13. rhamnosyltransferase I (LPS core biosynthesis), EC 2.4.1.-
   dTDP-L-rhamnose + kdo-phospho-heptosyl-phospho-heptosyl-heptosyl-kdo2-lipidA -> dTDP + H+ + inner core oligosaccharide lipid A (E coli)  (cytosol)
   MetaNetX MNXR94267

14. glucosyltransferase I (LPS core synthesis), EC 2.4.1.-
   inner core oligosaccharide lipid A (E coli) + UDPglucose -> glucosyl-inner core oligosaccharide lipid A + H+ + UDP  (cytosol)
   MetaNetX MNXR94192

15. galactosyltransferase I (LPS core synthesis), EC 2.4.1.-
   glucosyl-inner core oligosaccharide lipid A + UDPglucose -> galactosyl-glucosyl-inner core oligosaccharide lipid A + H+ + UDP  (cytosol)
   MetaNetX MNXR69104

16. glucosyltransferase II (LPS core synthesis), EC 2.4.1.-
   galactosyl-glucosyl-inner core oligosaccharide lipid A + UDPglucose -> glucosyl-galactosyl-glucosyl-inner core oligosaccharide lipid A + H+ + UDP  (cytosol)
   MetaNetX MNXR69158

17. glucosyltransferase III (LPS core synthesis), EC 2.4.1.-
   glucosyl-galactosyl-glucosyl-inner core oligosaccharide lipid A + UDPglucose -> glucosyl-glucosyl-galactosyl-glucosyl-inner core oligosaccharide lipid A + H+ + UDP  (cytosol)
   MetaNetX MNXR69159

18. heptosyltransferase IV (LPS core synthesis), EC 2.4.1.56
   ADP-L-glycero-D-manno-heptose + glucosyl-glucosyl-galactosyl-glucosyl-inner core oligosaccharide lipid A -> ADP + core oligosaccharide lipid A + H+  (cytosol)
   MetaNetX MNXR83109

19. 3-deoxy-D-manno-octulosonic acid transferase, EC 2.4.99.12
   CMP-3-deoxy-D-manno-octulosonate + 2,3,23-Tetrakis(beta-hydroxymyristoyl)-D-glucosaminyl-1,6-beta-D-glucosamine 1,4-bisphosphate -> CMP + H+ + KDO-lipid IV(A)  (cytosol)
   Genes: g.3886.peg.3637
   MetaNetX MNXR3619

20. sedoheptulose 7-phosphate isomerase (reversible), EC 5.3.1.-
   Sedoheptulose 7-phosphate <-> D-Glycero-D-manno-heptose 7-phosphate  (cytosol)
   MetaNetX MNXR19002

21. D-glycero-D-manno-heptose 7-phosphate kinase, EC 2.7.1.167, 2.7.7.70
   ATP + D-Glycero-D-manno-heptose 7-phosphate -> ADP + D-Glycero-D-manno-heptose 1,7-bisphosphate + H+  (cytosol)
   MetaNetX MNXR58824

22. D-glycero-D-manno-heptose 1,7-bisphosphate phosphatase, EC 3.1.3.82, 3.1.3.83
   D-Glycero-D-manno-heptose 1,7-bisphosphate + H2O -> D-Glycero-D-manno-heptose 1-phosphate + phosphate  (cytosol)
   Genes: g.3886.peg.3502
   MetaNetX MNXR2786

23. D-glycero-D-manno-hepose 1-phosphate adenyltransferase, EC 2.7.1.167, 2.7.7.70
   ATP + D-Glycero-D-manno-heptose 1-phosphate + H+ -> ADP-D-glycero-D-manno-heptose + Diphosphate  (cytosol)
   MetaNetX MNXR74523

24. ADP-D-glycero-D-manno-heptose epimerase, EC 5.1.3.20
   ADP-D-glycero-D-manno-heptose -> ADP-L-glycero-D-manno-heptose  (cytosol)
   Genes: g.3886.peg.3381
   MetaNetX MNXR74422

25. dTDP-4-dehydrorhamnose reductase, reversible, EC 1.1.1.133
   dTDP-4-dehydro-6-deoxy-L-mannose(2-) + H+ + NADPH <-> dTDP-L-rhamnose + NADP+  (cytosol)
   Genes: g.3886.peg.590 or g.3886.peg.590
   MetaNetX MNXR69950

26. UDP-3-O-acetylglucosamine deacetylase, EC 3.5.1.108
   H2O + UDP-3-O-(3-hydroxytetradecanoyl)-N-acetylglucosamine -> Acetate + UDP-3-O-(3-hydroxytetradecanoyl)-D-glucosamine  (cytosol)
   Genes: g.3886.peg.2779
   MetaNetX MNXR56025

27. UDP-3-O-(3-hydroxymyristoyl)glucosamine acyltransferase, EC 2.3.1.191
   (R)-3-Hydroxytetradecanoyl-[acyl-carrier protein] + UDP-3-O-(3-hydroxytetradecanoyl)-D-glucosamine -> acyl carrier protein + H+ + UDP-2,3-bis(3-hydroxytetradecanoyl)glucosamine  (cytosol)
   Genes: g.3886.peg.2825
   MetaNetX MNXR38093

28. Lipid A disaccaride synthase, EC 2.4.1.182
   2,3-Bis(3-hydroxytetradecanoyl)-beta-D-glucosaminyl 1-phosphate + UDP-2,3-bis(3-hydroxytetradecanoyl)glucosamine -> H+ + Lipid A Disaccharide + UDP  (cytosol)
   Genes: g.3886.peg.2681
   MetaNetX MNXR55674

29. Tetraacyldisaccharide 4kinase, EC 2.7.1.130
   ATP + Lipid A Disaccharide -> ADP + H+ + 2,3,23-Tetrakis(beta-hydroxymyristoyl)-D-glucosaminyl-1,6-beta-D-glucosamine 1,4-bisphosphate  (cytosol)
   Genes: g.3886.peg.1793
   MetaNetX MNXR5010

30. UDP-sugar hydrolase, EC 3.6.1.45
   H2O + UDP-2,3-bis(3-hydroxytetradecanoyl)glucosamine -> 2 H+ + 2,3-Bis(3-hydroxytetradecanoyl)-beta-D-glucosaminyl 1-phosphate + UMP  (cytosol)
   Genes: g.3886.peg.1600
   MetaNetX MNXR5314

Genes: g.3886.peg.3381, g.3886.peg.3637, g.3886.peg.3677, g.3886.peg.385, g.3886.peg.495, g.3886.peg.3502, g.3886.peg.3795, g.3886.peg.3997, g.3886.peg.2046, g.3886.peg.1264, g.3886.peg.2820, g.3886.peg.2050, g.3886.peg.176, g.3886.peg.2681, g.3886.peg.590, g.3886.peg.1793, g.3886.peg.2825, g.3886.peg.2779, g.3886.peg.1600

Subsystem: Lipopolysaccharide biosynthesis